One subsystem of Gordonibacter_pamelaeae_7_10_1_bT_DSM_19378 (opencobra/cobratoolbox), a genome-scale metabolic model of Gordonibacter pamelaeae: 13 reactions and 7 genes.

1. Meso-diaminopimelate D-dehydrogenase
   NADP+ + H2O + meso-2,6-Diaminoheptanedioate <=> H+ + NADPH + Ammonium + L-2-Amino-6-oxopimelate  (cytosol)

2. dihydropteroate synthase
   2-Amino-4-hydroxy-6-hydroxymethyl-7,8-dihydropteridine + 4-Aminobenzoate => H2O + Dihydropteroate  (cytosol)
   Genes: 657308.3.peg.1107

3. dihydropteroate synthase, EC 2.5.1.15
   4-Aminobenzoate + 2-Amino-4-hydroxy-6-hydroxymethyl-7,8-dihydropteridine diphosphate => Diphosphate + Dihydropteroate  (cytosol)
   Genes: 657308.3.peg.1107

4. 5-formethyltetrahydrofolate cyclo-ligase, EC 6.3.3.2
   ATP + 5-formyltetrahydrofolate(2-) => phosphate + ADP + 5,10-Methenyltetrahydrofolate  (cytosol)
   Genes: 657308.3.peg.795

5. methenyltetrahydrofolate cyclohydrolase, EC 1.5.1.15, 3.5.4.9
   H2O + 5,10-Methenyltetrahydrofolate <=> H+ + 10-Formyltetrahydrofolate  (cytosol)
   Genes: 657308.3.peg.1134 and 657308.3.peg.1136

6. methylenetetrahydrofolate dehydrogenase (NADP), EC 1.5.1.5
   NADP+ + 5,10-Methylenetetrahydrofolate <=> NADPH + 5,10-Methenyltetrahydrofolate  (cytosol)
   Genes: 657308.3.peg.1136

7. methylenetetrahydrofolate reductase NADPH2
   NADP+ + 5-Methyltetrahydrofolate <=> 2 H+ + NADPH + 5,10-Methylenetetrahydrofolate  (cytosol)
   Genes: 657308.3.peg.272 or 657308.3.peg.2913

8. 5-methyltetrahydrofolate:NAD+ oxidoreductase One carbon pool by folate / Methane metabolism EC:1.5.1.20
   NAD+ + 5-Methyltetrahydrofolate <=> 2 H+ + NADH + 5,10-Methylenetetrahydrofolate  (cytosol)
   Genes: 657308.3.peg.272 or 657308.3.peg.2913

9. GTP 7,8-8,9-dihydrolase Folate biosynthesis EC:3.5.4.16
   H2O + GTP => Formamidopyrimidine nucleoside triphosphate  (cytosol)
   Genes: 657308.3.peg.2220

10. Formamidopyrimidine nucleoside triphosphate 7,8-8,9-dihydrolase Folate biosynthesis EC:3.5.4.16
   H2O + Formamidopyrimidine nucleoside triphosphate => H+ + Formate + 2,5-Diaminopyrimidine nucleoside triphosphate  (cytosol)
   Genes: 657308.3.peg.2220

11. GTP 7,8-8,9-dihydrolase Folate biosynthesis EC:3.5.4.16
   2,5-Diaminopyrimidine nucleoside triphosphate => 2,5-Diamino-6-(5-triphosphoryl-3,4-trihydroxy-2-oxopentyl)- amino-4-oxopyrimidine  (cytosol)
   Genes: 657308.3.peg.2220

12. Formate-tetrahydrofolate ligase
   ATP + 5,6,7,8-Tetrahydrofolate + Formate => phosphate + ADP + 10-Formyltetrahydrofolate  (cytosol)
   Genes: 657308.3.peg.1134

13. 2-Amino-4-hydroxy-6-(erythro-1,2,3-trihydroxypropyl) dihydropteridine triphosphate 7,8-8,9-dihydrolase Folate biosynthesis EC:3.5.4.16
   H2O + 7,8-dihydroneopterin 3'-triphosphate(4-) => 2,5-Diamino-6-(5-triphosphoryl-3,4-trihydroxy-2-oxopentyl)- amino-4-oxopyrimidine  (cytosol)
   Genes: 657308.3.peg.2220

Subsystem: Folate metabolism